Methane metabolism in Paenibacillus lactis
Subsystem of 228574.0 (lanl/friendlyNets), a genome-scale metabolic model of Paenibacillus lactis. It holds 6 reactions and 4 genes.
The model file names no subsystems; reactions are grouped by the subsystem or pathway that their identifiers have in BiGG, VMH, KEGG or MetaCyc, so a group may be only a fragment of its pathway.

- Phosphoenolpyruvate + Sulfite → (2R)-Phosphosulfolactate in the cytosol. (2R)-O-phospho-3-sulfolactate sulfo-lyase (EC 4.4.1.19), encoded by comA.
- Methanol + NAD → NADH + Formaldehyde + H+ in the cytosol. methanol:NAD+ oxidoreductase (EC 1.1.1.244), no gene assigned.
- Formaldehyde + GSH ⇌ S-(Hydroxymethyl)glutathione in the cytosol. S-(hydroxymethyl)glutathione synthase (EC 4.4.1.22), no gene assigned.
- D-fructose-6-phosphate + ATP → D-fructose-1,6-bisphosphate + ADP + H+ in the cytosol. ATP:D-fructose-6-phosphate 1-phosphotransferase (EC 2.7.1.11), encoded by pfkA.
- H2O + D-fructose-1,6-bisphosphate → Phosphate + D-fructose-6-phosphate in the cytosol. D-Fructose-1,6-bisphosphate 1-phosphohydrolase (EC 3.1.3.11), encoded by WP_210094399.1.
- D-fructose-1,6-bisphosphate ⇌ Glycerone-phosphate + Glyceraldehyde3-phosphate in the cytosol. D-fructose-1,6-bisphosphate D-glyceraldehyde-3-phosphate-lyase (glycerone-phosphate-forming) (EC 4.1.2.13), encoded by fba.